Mergem of iYO844 translated to bigg (mergem v1.1.0) (felipeg210303/B.-subtilis-FBA), a genome-scale metabolic model of Bacillus subtilis subsp. subtilis str. 168: subsystems with one or two reactions
The model file names no subsystems; reactions are grouped by the subsystem or pathway that their identifiers have in BiGG, VMH, KEGG or MetaCyc, so a group may be only a fragment of its pathway.

- D-Glycerate 2-phosphate [extracellular space] + H+ [extracellular space] <-> D-Glycerate 2-phosphate [cytosol] + H+ [cytosol]. D Glycerate 2 phosphate transport inout via proton symport, no gene assigned.
Subsystem: 2PG transport

- 3-Phospho-D-glycerate [extracellular space] + H+ [extracellular space] <-> 3-Phospho-D-glycerate [cytosol] + H+ [cytosol]. 3 Phospho D glycerate transport inout via proton symport, no gene assigned.
Subsystem: 3PG transport

- 2-Oxoglutarate + H+ + Isochorismate -> 2-Succinyl-6-hydroxy-2,4-cyclohexadiene-1-carboxylate + CO2 + Pyruvate in the cytosol. 2 succinyl 6 hydroxy 2 4 cyclohexadiene 1 carboxylate synthase (EC 4.1.1.71, 4.2.99.20, 2.5.1.64, 2.2.1.9, 4.1.3.-), encoded by menD.
- O-Succinylbenzoyl-CoA -> CoA + 1,4-Dihydroxy-2-naphthoate in the cytosol. Naphthoate synthase (EC 4.1.3.36), encoded by menB.
Subsystem: Ubiquinone and other terpenoid-quinone biosynthesis

- Formate + NAD+ -> CO2 + NADH in the cytosol. Formate dehydrogenase (EC 1.2.1.2), encoded by (fdhD and yjgC) or (fdhD and yrhE) or (fdhD and yoaE).
Subsystem: Methane metabolism

- Fe2+ + Protoporphyrin -> H+ + Protoheme C34H30FeN4O4 in the cytosol. Heme B synthesis reaction (EC 4.99.1.1), encoded by hemH.
Subsystem: Heme Biosynthesis

- N-Acetyl-D-mannosamine + H2O + Phosphoenolpyruvate <-> N-Acetylneuraminate + Phosphate in the cytosol. N-Acetylneuraminate pyruvate-lyase (EC 2.5.1.56), no gene assigned.
Subsystem: Murein Biosynthesis

- Acyl carrier protein + H2O -> Apoprotein + H+ + Pantetheine 4'-phosphate in the cytosol. [acyl-carrier-protein] phosphodiesterase (EC 3.1.4.14), encoded by azoJ.
Subsystem: Vitamins & Cofactor Biosynthesis

- Dihydroxyacetone phosphate + H2O <-> Dihydroxyacetone + Phosphate in the cytosol. Alkaline phosphatase (EC 3.1.3.2, 3.1.3.1), encoded by phoA or phoB.
- Sn-Glycero-3-phosphocholine + H2O -> Choline + Glycerol 3-phosphate + H+ in the cytosol. Glycerophosphodiester phosphodiesterase (Glycerophosphocholine) (EC 3.1.4.46, 3.1.4.2), encoded by glpQA.
Subsystem: Lipid Metabolism

- R Acetoin + CoA + NAD+ -> Acetaldehyde + Acetyl-CoA + H+ + NADH in the cytosol. Acetoin dehydrogenase, encoded by (acuA and acuB and acuC) or (acoA and acoB and acoC and acoL).
Subsystem: Alternate Carbon, Butanediol Metabolism

- N-Acetyl-D-muramoyl-L-alanine + H2O -> N-Acetyl-D-muramoate + L-Alanine in the cytosol. N-acetylmuramoyl-L-alanine amidase (EC 3.5.1.28), encoded by cwlA and cwlC and cwlD and cwlH and lytC.
Subsystem: Peptidoglycan biosynthesis

- Chorismate + L-Glutamine -> Anthranilate + L-Glutamate + H+ + Pyruvate in the cytosol. Anthranilate synthase (EC 4.1.3.27), encoded by pabA and trpE.
- 3-Dehydroquinate <-> 3-Dehydroshikimate + H2O in the cytosol. 3-dehydroquinate dehydratase, irreversible (EC 4.2.1.10), encoded by aroC.
Subsystem: Phenylalanine, tyrosine and tryptophan biosynthesis

- N-Acetyl-L-glutamate 5-semialdehyde + NADP+ + Phosphate <-> N-Acetyl-L-glutamyl 5-phosphate + H+ + NADPH in the cytosol. N-acetyl-g-glutamyl-phosphate reductase (EC 1.2.1.38), encoded by argC.
- S-Adenosylmethioninamine + Spermidine -> 5-Methylthioadenosine + H+ + Spermine in the cytosol. Spermine synthase (EC 2.5.1.22, 2.5.1.16), encoded by speE.
Subsystem: Urea cycle/amino group metabolism

- ATP + 2-(Formamido)-N1-(5-phospho-D-ribosyl)acetamidine -> ADP + 5-amino-1-(5-phospho-D-ribosyl)imidazole + H+ + Phosphate in the cytosol. Phosphoribosylaminoimidazole synthetase (EC 6.3.3.1), encoded by purM.
- 5-amino-1-(5-phospho-D-ribosyl)imidazole + ATP + CO2 + H2O -> 5-amino-1-(5-phospho-D-ribosyl)imidazole-4-carboxylate + ADP + 2 H+ + Phosphate in the cytosol. Phosphoribosylaminoimidazole carboxylase  ATP dependent, encoded by purE and purK.
Subsystem: Purine metabolism (De novo)

- ATP + H2O -> ADP + H+ + Phosphate in the cytosol. ATP maintenance requirement (EC 3.6.1.5, 3.6.3.34, 3.6.3.20, 3.6.3.53, 3.6.3.8, 3.6.3.32, 3.6.4.12, 3.6.3.48, 3.6.3.40, 3.6.3.9, 3.6.3.23, 3.6.3.22, 3.6.3.54, 3.6.3.1, 3.6.1.8, 3.6.3.29, 3.6.3.17, 3.6.3.50, 3.6.3.39, 3.6.3.19, 3.6.3.4, 3.6.3.35, 3.6.3.16, 3.6.4.4, 3.6.3.37, 3.6.4.8, 3.6.3.31, 3.6.3.6, 3.6.4.5, 3.6.3.52, 3.6.3.2, 3.6.3.14, 3.6.3.51, 3.6.3.25, 3.6.3.38, 3.6.3.33, 3.6.3.43, 3.6.4.10, 3.6.4.13, 3.6.3.3, 3.6.3.10, 3.6.3.24, 3.6.3.44, 3.6.3.15, 3.6.3.5, 3.6.1.3, 3.6.1.15, 3.6.4.2, 3.6.4.3, 3.6.3.42, 3.6.3.11, 3.6.3.28, 3.6.3.30, 3.6.4.1, 3.6.4.11, 3.6.3.47, 3.6.4.6, 3.6.3.36, 3.6.3.21, 3.6.3.12, 3.6.3.18, 3.6.3.26, 3.6.3.27, 3.6.3.7, 3.6.4.9, 3.6.4.7, 3.6.3.46, 3.6.3.41, 3.6.3.49), no gene assigned.
Subsystem: Biomass and maintenance functions

- D-Glyceraldehyde + H+ + NADPH <-> Glycerol + NADP+ in the cytosol. Alcohol dehydrogenase  glycerol  NADP (EC 1.1.1.372, 1.1.1.72, 1.1.1.21, 1.1.1.2), encoded by akrN or iolS.
- D-Glyceraldehyde + H2O + NAD+ -> (R)-Glycerate + 2 H+ + NADH in the cytosol. D-Glyceraldehyde dehydrogenase (EC 1.2.1.3), encoded by aldY or dhaS or aldX.
Subsystem: Glycerolipid metabolism

- L-Arginine [extracellular space] + ATP [cytosol] + H2O [cytosol] -> ADP [cytosol] + L-Arginine [cytosol] + H+ [cytosol] + Phosphate [cytosol]. L-arginine transport via ABC system (EC 3.6.3.21), encoded by artP and artQ and artR.
Subsystem: ATP-driven transport

- L-Homoserine + NADP+ <-> L-Aspartate 4-semialdehyde + H+ + NADPH in the cytosol. Homoserine dehydrogenase (NADPH) (EC 1.1.1.3), encoded by hom.
- L-Aspartate 4-semialdehyde + NADP+ + Phosphate <-> 4-Phospho-L-aspartate + H+ + NADPH in the cytosol. Aspartate-semialdehyde dehydrogenase (EC 1.2.1.11), encoded by asd.
Subsystem: Glycine, serine and threonine metabolism;Lysine biosynthesis

- 2 Hydrogen peroxide -> 2 H2O + O2 in the cytosol. Catalase (EC 1.11.1.21, 1.11.1.6), encoded by katA or katE or katX.
- 2 H+ + 2 Superoxide anion <-> Hydrogen peroxide + O2 in the cytosol. Superoxide dismutase (EC 1.15.1.1), encoded by sodA.
Subsystem: ROS Detoxification

- 4-(cytidine 5'-diphospho)-2-C-methyl-D-erythritol + ATP -> 2-phospho-4-(cytidine 5'-diphospho)-2-C-methyl-D-erythritol + ADP + H+ in the cytosol. 4-(cytidine 5'-diphospho)-2-C-methyl-D-erythritol kinase (EC 2.7.1.148), encoded by ispE.
- Dimethylallyl diphosphate + Isopentenyl diphosphate -> Geranyl diphosphate + Diphosphate in the cytosol. Dimethylallyltranstransferase (EC 2.5.1.1), encoded by ispA.
Subsystem: Biosynthesis of steroids

- D-Alanyl-D-alanine + H2O -> 2 D-Alanine in the extracellular space. D alanyl aminopeptidase (EC 3.4.13.22), encoded by dppA.
Subsystem: Murein Recycling

- LL-2,6-Diaminoheptanedioate <-> Meso-2,6-Diaminoheptanedioate in the cytosol. Diaminopimelate epimerase (EC 5.1.1.7), encoded by dapF.
Subsystem: Amino acid metabolism: Lysine biosynthesis

- ATP + CO2 + 7,8-Diaminononanoate -> ADP + Dethiobiotin + 3 H+ + Phosphate in the cytosol. Dethiobiotin synthase (EC 6.3.3.3), encoded by bioD.
Subsystem: Cofactor biosynthesis: Biotin biosynthesis

- Farnesyl diphosphate + Isopentenyl diphosphate -> Geranylgeranyl diphosphate + Diphosphate in the cytosol. Farnesyltranstransferase (EC 2.5.1.29), no gene assigned.
Subsystem: Biosynthesis of steroids: Terpenoid backbone synthesis

- Dihydroneopterin -> 2 Amino 4 hydroxy 6 hydroxymethyl 7 8 dihydropteridine + Glycolaldehyde in the cytosol. Dihydroneopterin aldolase, encoded by folB.
Subsystem: Folate biosynthesis

- D-Glutamate [extracellular space] + H+ [extracellular space] -> D-Glutamate [cytosol] + H+ [cytosol]. D glutamate transport in via proton symport, no gene assigned.
Subsystem: DGLU transport

- CTP + Glycerol 3-phosphate + H+ -> CDPglycerol + Diphosphate in the cytosol. Glycerol-3-phosphate cytidylyltransferase (EC 2.7.7.39), encoded by tagD.
- All trans Hexaprenyl diphosphate + Isopentenyl diphosphate -> All-trans-Heptaprenyl diphosphate + Diphosphate in the cytosol. Trans-hexaprenyltranstransferase (EC 2.5.1.-), encoded by hepS and hepT.
Subsystem: Teichoic acid biosynthesis

- D-Glucarate [extracellular space] + H+ [extracellular space] -> D-Glucarate [cytosol] + H+ [cytosol]. D-glucarate transport via proton symport, reversible, encoded by gudP.
Subsystem: Putative Transporters

- ATP + L-Glutamate + Ammonium -> ADP + L-Glutamine + H+ + Phosphate in the cytosol. Glutamine synthetase (EC 6.3.1.2), encoded by glnA.
- L-Glutamine + H2O -> L-Glutamate + Ammonium in the cytosol. Glutaminase (EC 6.3.5.2, 4.3.3.6, 6.3.5.5, 1.4.7.1, 6.3.5.4, 3.5.1.2, 6.3.4.2, 1.4.1.13, 3.5.1.38), encoded by glsA or glsB.
Subsystem: Glutamate metabolism

- ATP + D-Galactose -> ADP + Alpha-D-Galactose 1-phosphate + H+ in the cytosol. Galactokinase (EC 2.7.1.6), encoded by galK.
- Alpha-D-Galactose 1-phosphate + H+ + UTP <-> Diphosphate + UDPgalactose in the cytosol. Galactose 1 phosphate uridylyltransferase (EC 2.7.7.10, 2.7.7.64), encoded by galT.
Subsystem: Galactose metabolism

- L-Glutamate + H2O + NAD+ -> 2-Oxoglutarate + H+ + NADH + Ammonium in the cytosol. Glutamate dehydrogenase  NAD (EC 1.4.1.3, 1.4.1.2, 1.4.1.4), encoded by gudB or rocG.
Subsystem: Glutamate metabolism;Nitrogen metabolism;Arginine and proline metabolism

- 2 Glyoxylate + H+ -> 2 Hydroxy 3 oxopropanoate + CO2 in the cytosol. Glyoxalate carboligase (EC 4.1.1.47), encoded by poxB.
Subsystem: Glyoxylate Metabolism

- H+ [extracellular space] + Isocitrate [extracellular space] <-> H+ [cytosol] + Isocitrate [cytosol]. Isocitrate transport inout via proton symport, encoded by citM.
Subsystem: ICIT transport

- 2 Reduced glutathione + Hydrogen peroxide <-> Oxidized glutathione + 2 H2O in the extracellular space. Glutathione peroxidase (EC 1.11.1.9), encoded by bsaA.
Subsystem: Glutathione metabolism

- H2O + Raffinose -> D-Fructose + Melibiose in the cytosol. Raffinose hydrolyzing enzyme (EC 3.2.1.26), encoded by sacA.
Subsystem: Raffinose Metabolism

- 2 hydroxy 3 keto 5 methylthiopentenyl 1 phosphate + H2O -> 1 2 dihydroxy 3 keto 5 methylthiopentene + H+ + Phosphate in the cytosol. 2 hydroxy 3 keto 5 methylthiopentenyl 1 phosphate phophatase, encoded by mtnX.
Subsystem: Methionine and cysteine metabolism

- H+ [extracellular space] + Potassium [cytosol] -> H+ [cytosol] + Potassium [extracellular space]. Potassium transport out via proton antiport, encoded by mrpB or mrpG or mrpA or mrpC or mrpD or mrpF.
Subsystem: Channel-type facilitator

- H+ [extracellular space] + L-Isoleucine [extracellular space] -> H+ [cytosol] + L-Isoleucine [cytosol]. L isoleucine reversible transport via proton symport, encoded by brnQ or (azlC and azlD) or braB.
Subsystem: Transport, Vacuolar

- Myo-Inositol + NAD+ -> 2-Inosose + H+ + NADH in the cytosol. Inositol 2-dehydrogenase (EC 1.1.1.18), encoded by iolG.
- Acetoacetate + Succinyl-CoA <-> Acetoacetyl-CoA + Succinate in the cytosol. 3-oxoacid CoA-transferase (Succinyl-CoA: acetoacetate) (EC 2.8.3.5), encoded by scoA and scoB.
Subsystem: Central Metabolism

- H+ + Nicotinate + 5-Phospho-alpha-D-ribose 1-diphosphate <-> Nicotinate D-ribonucleotide + Diphosphate in the cytosol. NAPRTase (rev) (EC 2.4.2.11), encoded by pncB.
- Phosphate + N Ribosylnicotinamide <-> H+ + Nicotinamide + Alpha-D-Ribose 1-phosphate in the cytosol. Purine nucleoside phosphorylase (EC 2.4.2.1), encoded by pupG or deoD.
Subsystem: NAD Metabolism

- ATP + L-Methionine + TRNA(Met) -> AMP + L-Methionyl-tRNA (Met) + Diphosphate in the cytosol. Methionyl-tRNA synthetase (EC 6.1.1.10), encoded by metS.
Subsystem: tRNA charging

- Dihydroxyacetone phosphate -> Methylglyoxal + Phosphate in the cytosol. Methylglyoxal synthase (EC 4.2.3.3), encoded by mgsA.
Subsystem: Methylglyoxal Metabolism

- CoA + NAD+ + Propanal -> H+ + NADH + Propanoyl-CoA in the cytosol. Methylmalonate-semialdehyde dehydrogenase (propanol) (EC 1.2.1.87), encoded by iolA.
Subsystem: 1 2 Propanediol Catabolism

- CoA + Malonate semialdehyde + NAD+ -> Acetyl-CoA + CO2 + NADH in the cytosol. Methylmalonate-semialdehyde dehydrogenase (malonic semialdehyde) (EC 1.2.1.18, 1.2.1.27), encoded by iolA.
Subsystem: Inositol Metabolism

- 3-Methyl-2-oxobutanoate + H2O + 5,10-Methylenetetrahydrofolate -> 2-Dehydropantoate + 5,6,7,8-Tetrahydrofolate in the cytosol. 3-methyl-2-oxobutanoate hydroxymethyltransferase (EC 2.1.2.11), encoded by panB.
- ATP + Pantetheine <-> ADP + H+ + Pantetheine 4'-phosphate in the cytosol. ATP:pantetheine 4'-phosphotransferase (EC 2.7.1.34, 2.7.1.33), encoded by coaA.
Subsystem: Pantothenate and CoA biosynthesis

- L-Malate + NAD+ <-> H+ + NADH + Oxaloacetate in the cytosol. Malate dehydrogenase (EC 1.1.1.37, 1.1.1.299), encoded by mdh.
Subsystem: TCA cycle;Carbon fixation;CO2 fixation

- N2-Acetyl-L-ornithine + L-Glutamate <-> N-Acetyl-L-glutamate + L Ornithine in the cytosol. Ornithine transacetylase (EC 2.3.1.35), encoded by argJ.
Subsystem: Amino acid metabolism: Proline and Arginine metabolism

- Isopentenyl diphosphate + All trans Pentaprenyl diphosphate -> All trans Hexaprenyl diphosphate + Diphosphate in the cytosol. Trans pentaprenyltranstransferase (EC 2.5.1.-), no gene assigned.
Subsystem: Quinone Biosynthesis

- D-Glucose 6-phosphate <-> D-Fructose 6-phosphate in the cytosol. Glucose-6-phosphate isomerase (EC 5.3.1.9), encoded by pgi.
- ADP + H+ + Phosphoenolpyruvate -> ATP + Pyruvate in the cytosol. Pyruvate kinase (EC 2.7.1.40), encoded by pyk.
Subsystem: Glycolysis/Gluconeogenesis/Entner-Doudoroff pathway

- H2O + Pantetheine -> Cysteamine + (R)-Pantothenate in the cytosol. Hydrolase Class   RXN R02973 (EC 3.5.1.92), encoded by amhX.
Subsystem: CoA Catabolism

- ATP + D-Ribulose -> ADP + H+ + D-Ribulose 5-phosphate in the cytosol. D-ribulokinase (D-ribulose) (EC 2.7.1.16, 2.7.1.47), encoded by araB.
Subsystem: Pentose and glucuronate interconversions

- 2 H+ [cytosol] + Menaquinol 7 [cytosol] + Nitrate [cytosol] -> H2O [cytosol] + 2 H+ [extracellular space] + Menaquinone 7 [cytosol] + Nitrite [cytosol]. Nitrate reductase, encoded by (nasB and nasC) or (narG and narH and narJ).
- 5 H+ + 3 NADH + Nitrite -> 2 H2O + 3 NAD+ + Ammonium in the cytosol. Nitrite Reductase (NADH) (EC 1.7.1.4, 1.7.1.15), encoded by nasD and nasE.
Subsystem: Oxidative Phosphorylation

- D-4'-Phosphopantothenate + CTP + L-Cysteine -> N-((R)-4-Phosphopantothenoyl)-L-cysteine + CDP + H+ + Phosphate in the cytosol. Phosphopantothenate-cysteine ligase (EC 6.3.2.5), encoded by coaBC.
Subsystem: Vitamins and Cofactor Biosynthesis

- N-((R)-4-Phosphopantothenoyl)-L-cysteine + H+ -> CO2 + Pantetheine 4'-phosphate in the cytosol. Phosphopantothenoylcysteine decarboxylase (EC 4.1.1.36), encoded by coaBC.
Subsystem: COA SYNTHESIS

- Acetyl-CoA + L-Serine <-> O-Acetyl-L-serine + CoA in the cytosol. Serine O-acetyltransferase (EC 2.3.1.30), encoded by cysE.
Subsystem: Cysteine metabolism;Sulfur metabolism

- 3-Phosphohydroxypyruvate + L-Glutamate <-> 2-Oxoglutarate + O-Phospho-L-serine in the cytosol. Phosphoserine transaminase (EC 2.6.1.52), encoded by serC.
Subsystem: Amino acid metabolism: Glycine, Serine and Threonine metabolism

- 2-Amino-4-hydroxy-6-(erythro-1,2,3-trihydroxypropyl)dihydropteridine triphosphate -> 6-Pyruvoyl-5,6,7,8-tetrahydropterin + Inorganic triphosphate in the cytosol. 6-pyruvoyltetrahydropterin synthase (EC 4.2.3.12), encoded by queD.
Subsystem: Tetrahydrobiopterin

- S-Adenosylmethioninamine + Putrescine -> 5-Methylthioadenosine + H+ + Spermidine in the cytosol. Spermidine synthase (EC 2.5.1.16), encoded by speE.
Subsystem: Methionine metabolism;Urea cycle and metabolism of amino groups

- 2-Succinyl-6-hydroxy-2,4-cyclohexadiene-1-carboxylate -> H2O + O-Succinylbenzoate in the cytosol. O-succinylbenzoate-CoA synthase (EC 4.2.1.113), encoded by menC.
Subsystem: Biosynthesis of steroids: Ubiquinone/Terpenoid-quinone biosynthesis

- H+ + Oxalate -> CO2 + Formate in the cytosol. Oxalate decarboxylase (EC 4.1.1.2), encoded by oxdC or oxdD.
Subsystem: Photorespiration/Glyoxylate Degredation

- N-Acetyl-D-glucosamine 1-phosphate + H+ + UTP <-> Diphosphate + UDP-N-acetyl-D-glucosamine in the cytosol. UDP-N-acetylglucosamine diphosphorylase (EC 2.7.7.23), encoded by glmU.
Subsystem: Cell Wall/Membrane/Envelope Metabolism

- 2-Oxoglutarate + L-Tyrosine <-> 3-(4-Hydroxyphenyl)pyruvate + L-Glutamate in the cytosol. Tyrosine transaminase (EC 2.6.1.57, 2.6.1.5, 2.6.1.9, 2.6.1.1), encoded by hisC or hisH.
Subsystem: Tyrosine metabolism

- H2O + 2 H+ + Urea -> CO2 + 2 Ammonium in the cytosol. Urease (EC 3.5.1.5), encoded by ureA and ureB and ureC.
Subsystem: UREA CYCLE

- Formaldehyde + H2O + NAD+ -> Formate + 2 H+ + NADH in the cytosol. Aldehyde dehydrogenase  formaldehyde  NAD (EC 1.2.1.46), encoded by aldY or aldX or dhaS.
Subsystem: Redox Metabolism

- D Glucurone + 2 H2O + NAD+ -> D-Glucarate + 3 H+ + NADH in the cytosol. Aldehyde dehydrogenase  D Glucuronolactone  NADH (EC 1.2.1.3), encoded by aldX or dhaS or aldY.
Subsystem: Ascorbate and aldarate metabolism

- H2O + S Methylmalonate semialdehyde + NAD+ -> 2 H+ + Methylmalonate + NADH in the cytosol. Aldehyde dehydrogenase  methylmalonate semialdehyde  NAD, encoded by aldX or aldY or dhaS.
Subsystem: Lysine degradation

- ATP + CoA + Hexadecanoate (n-C16:0) <-> AMP + Palmitoyl-CoA (n-C16:0CoA) + Diphosphate in the cytosol. Fatty acid  CoA ligase  hexadecanoate (EC 6.2.1.3), encoded by lcfB or yhfT or ldeI or lcfA.
Subsystem: Fatty acid biosynthesis

- ATP + CoA + Hexadecenoate (n-C16:1) <-> AMP + Hexadecenoyl-CoA (n-C16:1CoA) + Diphosphate in the cytosol. Fatty acid  CoA ligase  hexadecenoate, encoded by lcfA or lcfB or yhfT or ldeI.
Subsystem: Fatty acid activation

- Acetyl-CoA + 20 H+ + 7 Malonyl CoA + 14 NADPH -> 7 CO2 + 8 CoA + 6 H2O + Hexadecanoate (n-C16:0) + 14 NADP+ in the cytosol. B-ketoacyl synthetase (palmitate, n-C16:0) (EC 2.3.1.85, 2.3.1.41), encoded by (fabD and fabF and fabG and fabI and ycsD) or (fabD and fabF and fabG and fabHB and fabL and fabZ).
Subsystem: Fatty acid elongation

- ATP + Bicarbonate + Pyruvate -> ADP + H+ + Oxaloacetate + Phosphate in the cytosol. Pyruvate carboxylase (EC 6.4.1.1), encoded by pycA.
Subsystem: TCA cycle

- 3-Phospho-D-glycerate + NAD+ <-> 3-Phosphohydroxypyruvate + H+ + NADH in the cytosol. Phosphoglycerate dehydrogenase (EC 1.1.1.95), encoded by serA.
Subsystem: Glycine, serine, alanine, and threonine metabolism